# Nucleotide metabolism - Aquisalimonas sp. 2447
KEGG pathway nax01232
Organism: Aquisalimonas sp. 2447 (Prokaryotes > Bacteria > other Gammaproteobacteria > Aquisalimonas)
Derived from the reference map by orthology, which does not show that the pathway is active here.
Class: Pathway map

## Guanine ribonucleotide biosynthesis, IMP => GDP,GTP (module M00050, complete in this genome)
1) IMP => Xanthosine 5'-phosphate. IMP + NAD+ + H2O <=> Xanthosine 5'-phosphate + NADH + H+ (R01130, EC 1.1.1.205). Catalysed by IMP dehydrogenase: guaB (HC341_07860).
2) Xanthosine 5'-phosphate => GMP. ATP + Xanthosine 5'-phosphate + Ammonia <=> AMP + Diphosphate + GMP (R01230, EC 6.3.5.2). Catalysed by GMP synthase (glutamine-hydrolysing): guaA (HC341_07865). Alternatively: ATP + Xanthosine 5'-phosphate + L-Glutamine + H2O <=> AMP + Diphosphate + GMP + L-Glutamate (R01231, EC 6.3.5.2). Catalysed by GMP synthase (glutamine-hydrolysing): guaA.
3) GMP <=> GDP. ATP + GMP <=> ADP + GDP (R00332, EC 2.7.4.8). Catalysed by guanylate kinase: gmk (HC341_01125).
4) GDP <=> GTP. ATP + GDP <=> ADP + GTP (R00330, EC 2.7.4.6). Catalysed by nucleoside-diphosphate kinase: ndk (HC341_07755).

## Pyrimidine ribonucleotide biosynthesis, UMP => UDP/UTP,CDP/CTP (module M00052, complete in this genome)
1) UMP <=> UDP. ATP + UMP <=> ADP + UDP (R00158, EC 2.7.4.22). Catalysed by uridylate kinase: HC341_10495.
2) UDP <=> UTP. ATP + UDP <=> ADP + UTP (R00156, EC 2.7.4.6). Catalysed by nucleoside-diphosphate kinase: ndk.
3) UTP => CTP. ATP + UTP + Ammonia <=> ADP + Orthophosphate + CTP (R00571, EC 6.3.4.2). Catalysed by CTP synthase: HC341_10400. Alternatively: ATP + UTP + L-Glutamine + H2O <=> ADP + Orthophosphate + CTP + L-Glutamate (R00573, EC 6.3.4.2). Catalysed by CTP synthase: HC341_10400.
4) CTP <=> CDP. ATP + CDP <=> ADP + CTP (R00570, EC 2.7.4.6). Catalysed by nucleoside-diphosphate kinase: ndk.

## Adenine ribonucleotide biosynthesis, IMP => ADP,ATP (module M00049, complete in this genome)
1) IMP => N6-(1,2-Dicarboxyethyl)-AMP. GTP + IMP + L-Aspartate <=> GDP + Orthophosphate + N6-(1,2-Dicarboxyethyl)-AMP (R01135, EC 6.3.4.4). Catalysed by adenylosuccinate synthase: HC341_12855.
2) N6-(1,2-Dicarboxyethyl)-AMP => AMP. N6-(1,2-Dicarboxyethyl)-AMP <=> Fumarate + AMP (R01083, EC 4.3.2.2). Catalysed by adenylosuccinate lyase: purB (HC341_09805).
3) AMP <=> ADP. ATP + AMP <=> 2 ADP (R00127, EC 2.7.4.3). Catalysed by adenylate kinase: adk (HC341_07800).
4) ADP <=> ATP. ATP + NDP <=> ADP + Nucleoside triphosphate (R00331, EC 2.7.4.6). Catalysed by nucleoside-diphosphate kinase: ndk.

## Deoxyribonucleotide biosynthesis, ADP/GDP/CDP/UDP => dATP/dGTP/dCTP/dUTP (module M00053, partly present)
1) ADP => dADP. dADP + Thioredoxin disulfide + H2O <=> Thioredoxin + ADP (R02017, EC 1.17.4.1). Catalysed by ribonucleoside-diphosphate reductase alpha chain: HC341_02705.
2) dADP <=> dATP. ATP + dADP <=> ADP + dATP (R01137, EC 2.7.4.6). Catalysed by nucleoside-diphosphate kinase: ndk.
3) New starting compound: GDP => dGDP. dGDP + Thioredoxin disulfide + H2O <=> GDP + Thioredoxin (R02019, EC 1.17.4.1). Catalysed by ribonucleoside-diphosphate reductase alpha chain: HC341_02705.
4) dGDP <=> dGTP. ATP + dGDP <=> ADP + dGTP (R01857, EC 2.7.4.6). Catalysed by nucleoside-diphosphate kinase: ndk.
5) New starting compound: CDP => dCDP. dCDP + Thioredoxin disulfide + H2O <=> Thioredoxin + CDP (R02024, EC 1.17.4.1). Catalysed by ribonucleoside-diphosphate reductase alpha chain: HC341_02705.
6) dCDP <=> dCTP. ATP + dCDP <=> ADP + dCTP (R02326, EC 2.7.4.6). Catalysed by nucleoside-diphosphate kinase: ndk.
7) New starting compound: UDP <=> dUDP. dUDP + Thioredoxin disulfide + H2O <=> Thioredoxin + UDP (R02018, EC 1.17.4.1). Catalysed by ribonucleoside-diphosphate reductase alpha chain: HC341_02705.
8) dUDP <=> dUTP. ATP + dUDP <=> ADP + dUTP (R02331, EC 2.7.4.6). Catalysed by nucleoside-diphosphate kinase: ndk.

## Pyrimidine deoxyribonucleotide biosynthesis, UDP => dTTP (module M00938, partly present)
1) UDP <=> dUDP. Reaction R02018 (HC341_02705), as in step 7 of module M00053.
2) dUDP <=> dUTP. Reaction R02331 (ndk), as in step 8 of module M00053.
3) dUTP => dUMP. dUTP + H2O <=> dUMP + Diphosphate (R02100, EC 3.6.1.23). Catalysed by dUTP diphosphatase: dut (HC341_02065), dut (HC341_17405).
4) dUMP => dTMP. dUMP + 5,10-Methylenetetrahydrofolate <=> Dihydrofolate + dTMP (R02101, EC 2.1.1.45). Catalysed by thymidylate synthase: HC341_15545.
5) dTMP => dTDP. ATP + dTMP <=> ADP + dTDP (R02094, EC 2.7.4.9). Catalysed by dTMP kinase: HC341_09940.
6) dTDP <=> dTTP. ATP + dTDP <=> ADP + dTTP (R02093, EC 2.7.4.6). Catalysed by nucleoside-diphosphate kinase: ndk.

## Adenine ribonucleotide degradation, AMP => Urate (module M00958, partly present)
1) AMP => IMP. Reaction R00181. No gene is listed for this step.
2) IMP => Inosine. IMP + H2O <=> Inosine + Orthophosphate (R01126, EC 3.1.3.5). Catalysed by 5'-nucleotidase: HC341_09635; 5'/3'-nucleotidase: surE (HC341_10360), surE (HC341_14010).
3) From the substrate of step 1: AMP => Adenosine. AMP + H2O <=> Adenosine + Orthophosphate (R00183, EC 3.1.3.5). Catalysed by 5'-nucleotidase: HC341_09635; 5'/3'-nucleotidase: surE.
4) Adenosine => Inosine. Adenosine + H2O <=> Inosine + Ammonia (R01560, EC 3.5.4.4). Catalysed by purine-nucleoside/S-methyl-5'-thioadenosine phosphorylase / adenosine deaminase: pgeF (HC341_15630).
5) Inosine <=> Hypoxanthine. Inosine + Orthophosphate <=> Hypoxanthine + alpha-D-Ribose 1-phosphate (R01863, EC 2.4.2.1). Catalysed by purine-nucleoside/S-methyl-5'-thioadenosine phosphorylase / adenosine deaminase: pgeF.
6) Hypoxanthine => Xanthine. Reaction R01768 or R01769. No gene is listed for this step.
7) Xanthine => Urate. Reaction R02103 or R02107. No gene is listed for this step.

## Guanine ribonucleotide degradation, GMP => Urate (module M00959, partly present)
1) GMP => Guanosine. GMP + H2O <=> Guanosine + Orthophosphate (R01227, EC 3.1.3.5). Catalysed by 5'-nucleotidase: HC341_09635; 5'/3'-nucleotidase: surE.
2) Guanosine <=> Guanine. Guanosine + Orthophosphate <=> Guanine + alpha-D-Ribose 1-phosphate (R02147, EC 2.4.2.1). Catalysed by purine-nucleoside/S-methyl-5'-thioadenosine phosphorylase / adenosine deaminase: pgeF.
3) Guanine => Xanthine. Guanine + H2O <=> Xanthine + Ammonia (R01676, EC 3.5.4.3). Catalysed by guanine deaminase: guaD (HC341_05975).
4) Xanthine => Urate. Reaction R02103 or R02107. No gene is listed for this step.

## Further reactions
* AMP => Adenine. AMP + H2O <=> Adenine + D-Ribose 5-phosphate (R00182, EC 3.2.2.4). Catalysed by AMP nucleosidase: HC341_11400.
* Adenine <=> AMP. AMP + Diphosphate <=> Adenine + 5-Phospho-alpha-D-ribose 1-diphosphate (R00190, EC 2.4.2.7). Catalysed by adenine phosphoribosyltransferase: HC341_01655.
* Hypoxanthine => IMP. IMP + Diphosphate <=> Hypoxanthine + 5-Phospho-alpha-D-ribose 1-diphosphate (R01132, EC 2.4.2.8). Catalysed by hypoxanthine phosphoribosyltransferase: HC341_09345.
* dGTP => Deoxyguanosine. dGTP + H2O <=> Deoxyguanosine + Triphosphate (R01856, EC 3.1.5.1). Catalysed by dGTPase: HC341_01015.
* dGMP => Deoxyguanosine. dGMP + H2O <=> Deoxyguanosine + Orthophosphate (R01968, EC 3.1.3.5). Catalysed by 5'-nucleotidase: HC341_09635; 5'/3'-nucleotidase: surE.
* Guanine => GMP. GMP + Diphosphate <=> Guanine + 5-Phospho-alpha-D-ribose 1-diphosphate (R01229, EC 2.4.2.8). Catalysed by hypoxanthine phosphoribosyltransferase: HC341_09345.
* dGMP <=> dGDP. ATP + dGMP <=> ADP + dGDP (R02090, EC 2.7.4.8). Catalysed by guanylate kinase: gmk.
* Cytosine => Uracil. Cytosine + H2O <=> Uracil + Ammonia (R00974, EC 3.5.4.1). Catalysed by cytosine/creatinine deaminase: HC341_02755.
* Uracil => UMP. UMP + Diphosphate <=> Uracil + 5-Phospho-alpha-D-ribose 1-diphosphate (R00966, EC 2.4.2.9). Catalysed by pyrimidine operon attenuation protein / uracil phosphoribosyltransferase: pyrR (HC341_02515).
* UMP => Uridine. UMP + H2O <=> Uridine + Orthophosphate (R00963, EC 3.1.3.5). Catalysed by 5'-nucleotidase: HC341_09635; 5'/3'-nucleotidase: surE.
* CMP => Cytidine. CMP + H2O <=> Cytidine + Orthophosphate (R00511, EC 3.1.3.5). Catalysed by 5'-nucleotidase: HC341_09635; 5'/3'-nucleotidase: surE.
* CMP <=> CDP. ATP + CMP <=> ADP + CDP (R00512, EC 2.7.4.25). Catalysed by CMP/dCMP kinase: HC341_05015.
* dUMP => dUDP. ATP + dUMP <=> ADP + dUDP (R02098, EC 2.7.4.9). Catalysed by dTMP kinase: HC341_09940.
* dUMP => Deoxyuridine. dUMP + H2O <=> Deoxyuridine + Orthophosphate (R02102, EC 3.1.3.5). Catalysed by 5'-nucleotidase: HC341_09635; 5'/3'-nucleotidase: surE.
* dCMP => Deoxycytidine. dCMP + H2O <=> Deoxycytidine + Orthophosphate (R01664, EC 3.1.3.5). Catalysed by 5'-nucleotidase: HC341_09635; 5'/3'-nucleotidase: surE.
* dCMP <=> dCDP. ATP + dCMP <=> ADP + dCDP (R01665, EC 2.7.4.25). Catalysed by CMP/dCMP kinase: HC341_05015.
* dCTP => dUTP. dCTP + H2O <=> dUTP + Ammonia (R02325, EC 3.5.4.13). Catalysed by dCTP deaminase: HC341_05580.
* dTMP => Thymidine. dTMP + H2O <=> Thymidine + Orthophosphate (R01569, EC 3.1.3.5). Catalysed by 5'-nucleotidase: HC341_09635; 5'/3'-nucleotidase: surE.
* dTTP => dTMP. dTTP + H2O <=> dTMP + Diphosphate (R11323, EC 3.6.1.9, 3.6.1.-). Catalysed by nucleoside triphosphate diphosphatase: mazG (HC341_10095); nucleoside triphosphate pyrophosphatase: HC341_14630.
* Adenosine <=> AMP. ATP + Adenosine <=> ADP + AMP (R00185, EC 2.7.1.20). Catalysed by adenosine kinase: HC341_01545.
* Adenosine <=> Adenine. Adenosine + Orthophosphate <=> Adenine + alpha-D-Ribose 1-phosphate (R01561, EC 2.4.2.1). Catalysed by purine-nucleoside/S-methyl-5'-thioadenosine phosphorylase / adenosine deaminase: pgeF.
* Xanthine => Xanthosine 5'-phosphate. Xanthosine 5'-phosphate + Diphosphate <=> Xanthine + 5-Phospho-alpha-D-ribose 1-diphosphate (R02142, EC 2.4.2.8). Catalysed by hypoxanthine phosphoribosyltransferase: HC341_09345.
* Xanthosine 5'-phosphate => Xanthosine. Xanthosine 5'-phosphate + H2O <=> Xanthosine + Orthophosphate (R02719, EC 3.1.3.5). Catalysed by 5'-nucleotidase: HC341_09635; 5'/3'-nucleotidase: surE.
* ATP => AMP. ATP + H2O <=> AMP + Diphosphate (R00087, EC 3.6.1.9). Catalysed by nucleoside triphosphate diphosphatase: mazG.
* GTP => GMP. GTP + H2O <=> GMP + Diphosphate (R00426, EC 3.6.1.9). Catalysed by nucleoside triphosphate diphosphatase: mazG.
* UTP => UMP. UTP + H2O <=> UMP + Diphosphate (R00662, EC 3.6.1.9, 3.6.1.-). Catalysed by nucleoside triphosphate diphosphatase: mazG; nucleoside triphosphate pyrophosphatase: HC341_14630.
* CTP => CMP. CTP + H2O <=> CMP + Diphosphate (R00515, EC 3.6.1.9, 3.6.1.-). Catalysed by nucleoside triphosphate diphosphatase: mazG; nucleoside triphosphate pyrophosphatase: HC341_14630.
* XTP => Xanthosine 5'-phosphate. XTP + H2O <=> Xanthosine 5'-phosphate + Diphosphate (R02720, EC 3.6.1.66). Catalysed by XTP/dITP diphosphohydrolase: rdgB (HC341_01110).
* dIDP <=> dITP. ATP + dIDP <=> ADP + dITP (R03530, EC 2.7.4.6). Catalysed by nucleoside-diphosphate kinase: ndk.
* dITP => 2'-Deoxyinosine 5'-phosphate. dITP + H2O <=> 2'-Deoxyinosine 5'-phosphate + Diphosphate (R03531, EC 3.6.1.66). Catalysed by XTP/dITP diphosphohydrolase: rdgB.
* 2'-Deoxyinosine 5'-phosphate => Deoxyinosine. 2'-Deoxyinosine 5'-phosphate + H2O <=> Deoxyinosine + Orthophosphate (R12958, EC 3.1.3.5). Catalysed by 5'-nucleotidase: HC341_09635; 5'/3'-nucleotidase: surE.
* IDP <=> ITP. ATP + IDP <=> ADP + ITP (R00722, EC 2.7.4.6). Catalysed by nucleoside-diphosphate kinase: ndk.
* dAMP <=> dADP. ATP + dAMP <=> ADP + dADP (R01547, EC 2.7.4.3). Catalysed by adenylate kinase: adk.
* dAMP => Deoxyadenosine. dAMP + H2O <=> Deoxyadenosine + Orthophosphate (R02088, EC 3.1.3.5). Catalysed by 5'-nucleotidase: HC341_09635; 5'/3'-nucleotidase: surE.

## Modules complete in this genome
* Adenine ribonucleotide biosynthesis, IMP => ADP,ATP (M00049)
* Guanine ribonucleotide biosynthesis, IMP => GDP,GTP (M00050)
* Pyrimidine ribonucleotide biosynthesis, UMP => UDP/UTP,CDP/CTP (M00052)
